Butanoate metabolism in an organism or community that the file does not name
Subsystem of MegaModel for ASV00410 from 2 GCFs (ModelSEED/ProjectNotebooks), a genome-scale metabolic model of an organism or community that the file does not name. It holds 3 reactions and 2 genes.
The model file names no subsystems; reactions are grouped by the subsystem or pathway that their identifiers have in BiGG, VMH, KEGG or MetaCyc, so a group may be only a fragment of its pathway.

1. R R butanediol dehydrogenase (BTDD_RR), EC 1.1.1.4
   R R 2 3 Butanediol + Nicotinamide adenine dinucleotide <=> (R)-Acetoin + proton + Nicotinamide adenine dinucleotide - reduced  (cytosol)
   Genes: g.24438.CDS.1045
   MetaNetX MNXR79587

2. acetoin dehydrogenase (ACTD), EC 1.1.1.5
   (R)-Acetoin + Nicotinamide adenine dinucleotide => Diacetyl + proton + Nicotinamide adenine dinucleotide - reduced  (cytosol)
   Genes: g.24438.CDS.1045
   MetaNetX MNXR15024

3. acetoacetyl-CoA reductase reversible (PHPB2i)
   Acetoacetyl-CoA + proton + Nicotinamide adenine dinucleotide phosphate - reduced => (S)-3-hydroxybutanoyl-CoA(4-) + Nicotinamide adenine dinucleotide phosphate  (cytosol)
   Genes: g.24438.CDS.173 or g.24438.CDS.173